C5-Branched dibasic acid metabolism - Neorhizobium sp. NCHU2750
KEGG pathway nen00660
Organism: Neorhizobium sp. NCHU2750 (Prokaryotes > Bacteria > Alphaproteobacteria > Neorhizobium)
The steps and any description are KEGG's general ones. This genome's genes are matched to them by orthology.
Class: Metabolism > Carbohydrate metabolism

[Isoleucine biosynthesis, pyruvate => 2-oxobutanoate (module M00535, partly present)]
Step 1: Pyruvate => (R)-2-Methylmalate. Reaction R07399. No gene is listed for this step.
Step 2: (R)-2-Methylmalate <=> 2-Methylmaleate. (R)-2-Methylmalate <=> 2-Methylmaleate + H2O (R03896, EC 4.2.1.35). Catalysed by 3-isopropylmalate/(R)-2-methylmalate dehydratase large subunit: leuC (NCHU2750_35030); 3-isopropylmalate/(R)-2-methylmalate dehydratase small subunit: leuD (NCHU2750_36920).
Step 3: 2-Methylmaleate <=> D-erythro-3-Methylmalate. 2-Methylmaleate + H2O <=> D-erythro-3-Methylmalate (R03898, EC 4.2.1.35). Catalysed by 3-isopropylmalate/(R)-2-methylmalate dehydratase large subunit: leuC; 3-isopropylmalate/(R)-2-methylmalate dehydratase small subunit: leuD.
Step 4: D-erythro-3-Methylmalate <=> 2-Oxobutanoate. 2-Oxobutanoate + CO2 + NADH + H+ <=> D-erythro-3-Methylmalate + NAD+ (R00994, EC 1.1.1.85). Catalysed by 3-isopropylmalate dehydrogenase: leuB (NCHU2750_36930), leuB (NCHU2750_42790).

[Further reactions]
* Pyruvate => Parapyruvate. Parapyruvate <=> 2 Pyruvate (R00008, EC 4.1.3.17). Catalysed by 4-hydroxy-4-methyl-2-oxoglutarate aldolase: ligK (NCHU2750_45520), ligK (NCHU2750_55120), NCHU2750_48910, NCHU2750_49840, NCHU2750_43080.
* Pyruvate => (S)-2-Acetolactate. (S)-2-Acetolactate + CO2 <=> 2 Pyruvate (R00226, EC 2.2.1.6). Catalysed by acetolactate synthase I/II/III large subunit: NCHU2750_44630, ilvI (NCHU2750_20520), NCHU2750_45420, iivG (NCHU2750_21650), NCHU2750_30730; acetolactate synthase I/III small subunit: ilvH (NCHU2750_20510).
* Itaconate <=> Itaconyl-CoA. ATP + Itaconate + CoA <=> ADP + Orthophosphate + Itaconyl-CoA (R02404, EC 6.2.1.5). Catalysed by succinyl-CoA synthetase alpha subunit: sucD (NCHU2750_34200); succinyl-CoA synthetase beta subunit: sucC (NCHU2750_34210).
